GCA_013304445.1 (dienerlab/2026_strain_course): glycolysis IV (plant cytosol)
Organism: an organism or community that the file does not name
37 reactions and 13 genes.

1. 2-phospho-D-glycerate hydro-lyase (phosphoenolpyruvate-forming), EC 4.2.1.11
   2-Phospho-D-glycerate <=> H2O + Phosphoenolpyruvate  (cytosol)
   Genes: JAAITA010000001_1_357

2. ATP:pyruvate 2-O-phosphotransferase, EC 2.7.1.40
   H+ + ADP + Phosphoenolpyruvate => Pyruvate + ATP  (cytosol)
   Genes: JAAITA010000001_1_234

3. GTP:pyruvate 2-O-phosphotransferase, EC 2.7.1.40
   H+ + Phosphoenolpyruvate + GDP => Pyruvate + GTP  (cytosol)
   Genes: JAAITA010000001_1_234

4. CTP:pyruvate 2-O-phosphotransferase, EC 2.7.1.40
   H+ + Phosphoenolpyruvate + CDP => Pyruvate + CTP  (cytosol)
   Genes: JAAITA010000001_1_234

5. CTP:D-fructose-6-phosphate 1-phosphotransferase, EC 2.7.1.11
   CTP + D-fructose-6-phosphate => H+ + CDP + D-fructose-1,6-bisphosphate  (cytosol)
   Genes: JAAITA010000009_1_60 or JAAITA010000040_1_10

6. D-fructose-1,6-bisphosphate D-glyceraldehyde-3-phosphate-lyase (glycerone-phosphate-forming), EC 4.1.2.13
   D-fructose-1,6-bisphosphate <=> Glycerone-phosphate + Glyceraldehyde3-phosphate  (cytosol)
   Genes: JAAITA010000005_1_119

7. D-glyceraldehyde-3-phosphate aldose-ketose-isomerase, EC 5.3.1.1
   Glyceraldehyde3-phosphate <=> Glycerone-phosphate  (cytosol)
   Genes: JAAITA010000001_1_348

8. Sedoheptulose 1,7-bisphosphate D-glyceraldehyde-3-phosphate-lyase, EC 4.1.2.13
   Sedoheptulose 1,7-bisphosphate <=> Glycerone-phosphate + D-Erythrose4-phosphate  (cytosol)
   Genes: JAAITA010000005_1_119

9. D-Fructose 1-phosphate D-glyceraldehyde-3-phosphate-lyase, EC 4.1.2.13
   D-fructose-1-phosphate <=> Glycerone-phosphate + D-Glyceraldehyde  (cytosol)
   Genes: JAAITA010000005_1_119

10. beta-D-fructose-1,6-bisphosphate D-glyceraldehyde-3-phosphate-lyase (glycerone-phosphate-forming), EC 4.1.2.13
   1,6-di-O-phosphonato-beta-D-fructofuranose <=> Glycerone-phosphate + Glyceraldehyde3-phosphate  (cytosol)
   Genes: JAAITA010000005_1_119

11. D-glyceraldehyde 3-phosphate:NADP+ oxidoreductase, EC 1.2.1.9
   H2O + NADP + Glyceraldehyde3-phosphate => 2 H+ + NADPH + 3-Phosphoglycerate  (cytosol)

12. ATP:3-phospho-D-glycerate 1-phosphotransferase, EC 2.7.2.3
   ATP + 3-Phosphoglycerate <=> ADP + 1,3-Bisphospho-D-glycerate  (cytosol)
   Genes: JAAITA010000001_1_347

13. D-Glyceraldehyde-3-phosphate:NAD+ oxidoreductase(phosphorylating), EC 1.2.1.12
   Phosphate + NAD + Glyceraldehyde3-phosphate <=> H+ + NADH + 1,3-Bisphospho-D-glycerate  (cytosol)
   Genes: JAAITA010000001_1_346

14. 2-Phospho-D-glycerate 2,3-phosphomutase, EC 5.4.2.12
   2-Phospho-D-glycerate <=> 3-Phosphoglycerate  (cytosol)
   Genes: JAAITA010000001_1_355 or JAAITA010000033_1_15

15. CTP:Sedoheptulose 7-phosphate 1-phosphotransferase, EC 2.7.1.11
   CTP + Sedoheptulose7-phosphate => H+ + CDP + Sedoheptulose 1,7-bisphosphate  (cytosol)
   Genes: JAAITA010000009_1_60 or JAAITA010000040_1_10

16. CTP:D-Tagatose 6-phosphate 1-phosphotransferase, EC 2.7.1.11
   CTP + D-Tagatose 6-phosphate => H+ + CDP + D-Tagatose 1,6-biphosphate  (cytosol)
   Genes: JAAITA010000009_1_60 or JAAITA010000040_1_10

17. CTP:D-fructose-6-phosphate 1-phosphotransferase, EC 2.7.1.11
   CTP + 6-O-phosphonato-beta-D-fructofuranose => H+ + CDP + 1,6-di-O-phosphonato-beta-D-fructofuranose  (cytosol)
   Genes: JAAITA010000009_1_60 or JAAITA010000040_1_10

18. UTP:pyruvate 2-O-phosphotransferase, EC 2.7.1.40
   H+ + UDP + Phosphoenolpyruvate => Pyruvate + UTP  (cytosol)
   Genes: JAAITA010000001_1_234

19. UTP:D-fructose-6-phosphate 1-phosphotransferase, EC 2.7.1.11
   UTP + D-fructose-6-phosphate => H+ + UDP + D-fructose-1,6-bisphosphate  (cytosol)
   Genes: JAAITA010000009_1_60 or JAAITA010000040_1_10

20. UTP:Sedoheptulose 7-phosphate 1-phosphotransferase, EC 2.7.1.11
   UTP + Sedoheptulose7-phosphate => H+ + UDP + Sedoheptulose 1,7-bisphosphate  (cytosol)
   Genes: JAAITA010000009_1_60 or JAAITA010000040_1_10

21. UTP:D-Tagatose 6-phosphate 1-phosphotransferase, EC 2.7.1.11
   UTP + D-Tagatose 6-phosphate => H+ + UDP + D-Tagatose 1,6-biphosphate  (cytosol)
   Genes: JAAITA010000009_1_60 or JAAITA010000040_1_10

22. UTP:D-fructose-6-phosphate 1-phosphotransferase, EC 2.7.1.11
   UTP + 6-O-phosphonato-beta-D-fructofuranose => H+ + UDP + 1,6-di-O-phosphonato-beta-D-fructofuranose  (cytosol)
   Genes: JAAITA010000009_1_60 or JAAITA010000040_1_10

23. ITP:pyruvate 2-O-phosphotransferase, EC 2.7.1.40
   H+ + Phosphoenolpyruvate + IDP => Pyruvate + ITP  (cytosol)
   Genes: JAAITA010000001_1_234

24. ITP:D-fructose-6-phosphate 1-phosphotransferase, EC 2.7.1.11
   ITP + D-fructose-6-phosphate => H+ + IDP + D-fructose-1,6-bisphosphate  (cytosol)
   Genes: JAAITA010000009_1_60 or JAAITA010000040_1_10

25. ITP:Sedoheptulose 7-phosphate 1-phosphotransferase, EC 2.7.1.11
   ITP + Sedoheptulose7-phosphate => H+ + IDP + Sedoheptulose 1,7-bisphosphate  (cytosol)
   Genes: JAAITA010000009_1_60 or JAAITA010000040_1_10

26. ITP:D-Tagatose 6-phosphate 1-phosphotransferase, EC 2.7.1.11
   ITP + D-Tagatose 6-phosphate => H+ + IDP + D-Tagatose 1,6-biphosphate  (cytosol)
   Genes: JAAITA010000009_1_60 or JAAITA010000040_1_10

27. ITP:D-fructose-6-phosphate 1-phosphotransferase, EC 2.7.1.11
   ITP + 6-O-phosphonato-beta-D-fructofuranose => H+ + IDP + 1,6-di-O-phosphonato-beta-D-fructofuranose  (cytosol)
   Genes: JAAITA010000009_1_60 or JAAITA010000040_1_10

28. dATP:pyruvate 2-O-phosphotransferase, EC 2.7.1.40
   H+ + Phosphoenolpyruvate + dADP => Pyruvate + dATP  (cytosol)
   Genes: JAAITA010000001_1_234

29. dGTP:pyruvate 2-O-phosphotransferase, EC 2.7.1.40
   H+ + Phosphoenolpyruvate + dGDP => Pyruvate + dGTP  (cytosol)
   Genes: JAAITA010000001_1_234

30. NTP:pyruvate O2-phosphotransferase, EC 2.7.1.40
   H+ + Phosphoenolpyruvate + NDP => Pyruvate + NTP  (cytosol)
   Genes: JAAITA010000001_1_234

31. ATP:D-fructose-6-phosphate 1-phosphotransferase, EC 2.7.1.11
   ATP + D-fructose-6-phosphate => H+ + ADP + D-fructose-1,6-bisphosphate  (cytosol)
   Genes: JAAITA010000009_1_60 or JAAITA010000040_1_10

32. diphosphate:D-fructose-6-phosphate 1-phosphotransferase, EC 2.7.1.90
   PPi + D-fructose-6-phosphate => Phosphate + H+ + D-fructose-1,6-bisphosphate  (cytosol)
   Genes: JAAITA010000001_1_104 or JAAITA010000004_1_130 or JAAITA010000005_1_120 or JAAITA010000009_1_60 or JAAITA010000040_1_10

33. ATP:Sedoheptulose 7-phosphate 1-phosphotransferase, EC 2.7.1.11
   ATP + Sedoheptulose7-phosphate => H+ + ADP + Sedoheptulose 1,7-bisphosphate  (cytosol)
   Genes: JAAITA010000009_1_60 or JAAITA010000040_1_10

34. ATP:D-tagatose-6-phosphate 1-phosphotransferase, EC 2.7.1.11
   ATP + D-Tagatose 6-phosphate => H+ + ADP + D-Tagatose 1,6-biphosphate  (cytosol)
   Genes: JAAITA010000009_1_60 or JAAITA010000040_1_10

35. 3-Phospho-D-erythronate hydro-lyase, EC 4.2.1.11
   3-Phospho-D-erythronate <=> H2O + Phosphoenol-4-deoxy-3-tetrulosonate  (cytosol)
   Genes: JAAITA010000001_1_357

36. diphosphate:beta-D-fructose-6-phosphate 1-phosphotransferase, EC 2.7.1.90
   PPi + 6-O-phosphonato-beta-D-fructofuranose => Phosphate + H+ + 1,6-di-O-phosphonato-beta-D-fructofuranose  (cytosol)
   Genes: JAAITA010000001_1_104 or JAAITA010000004_1_130 or JAAITA010000005_1_120 or JAAITA010000009_1_60 or JAAITA010000040_1_10

37. ATP:D-fructose-6-phosphate 1-phosphotransferase, EC 2.7.1.11
   ATP + 6-O-phosphonato-beta-D-fructofuranose => H+ + ADP + 1,6-di-O-phosphonato-beta-D-fructofuranose  (cytosol)
   Genes: JAAITA010000009_1_60 or JAAITA010000040_1_10